Metabolic pathways - Burkholderia cenocepacia DWS 37E-2 (part 9 of 10)
KEGG pathway bcew01100
Organism: Burkholderia cenocepacia DWS 37E-2 (Prokaryotes > Bacteria > Betaproteobacteria > Burkholderia)
Genes are placed on KEGG's reference pathway by orthology. The organism may not use every step.
Only part of this genome's gene assignments is listed here.

## Further reactions
* D-Glucono-1,5-lactone <=> D-Glucose. D-Glucose + Quinone <=> D-Glucono-1,5-lactone + Hydroquinone (R00305, EC 1.1.5.9). Catalysed by glucose dehydrogenase: DM40_4560.
* D-Glucono-1,5-lactone <=> beta-D-Glucose. beta-D-Glucose + NAD+ <=> D-Glucono-1,5-lactone + NADH + H+ (R01520, EC 1.1.1.47). Catalysed by glucose 1-dehydrogenase: DM40_22.
* D-Glucono-1,5-lactone <=> beta-D-Glucose. beta-D-Glucose + NADP+ <=> D-Glucono-1,5-lactone + NADPH + H+ (R01521, EC 1.1.1.47). Catalysed by glucose 1-dehydrogenase: DM40_22.
* D-Gluconic acid <=> 6-Phospho-D-gluconate. ATP + D-Gluconic acid <=> ADP + 6-Phospho-D-gluconate (R01737, EC 2.7.1.12). Catalysed by gluconokinase: DM40_1361.
* Thymine <=> Thymidine. Thymidine + Orthophosphate <=> Thymine + 2-Deoxy-D-ribose 1-phosphate (R01570, EC 2.4.2.2). Catalysed by purine/pyrimidine-nucleoside phosphorylase: DM40_4552.
* dTTP <=> dTMP. dTTP + H2O <=> dTMP + Diphosphate (R11323, EC 3.6.1.-). Catalysed by nucleoside triphosphate pyrophosphatase: maf.
* Thymidine <=> dTMP. dTMP + H2O <=> Thymidine + Orthophosphate (R01569, EC 3.1.3.5). Catalysed by 5'/3'-nucleotidase: surE.
* 7,8-Diaminononanoate <=> 8-Amino-7-(carboxyamino)nonanoate. 7,8-Diaminononanoate + CO2 <=> 8-Amino-7-(carboxyamino)nonanoate (R12933, EC 6.3.3.3). Catalysed by dethiobiotin synthetase: bioD.
* Pimeloyl-CoA <=> 6-Carboxyhex-2-enoyl-CoA. Pimeloyl-CoA + NAD+ <=> 6-Carboxyhex-2-enoyl-CoA + NADH + H+ (R05311, EC 1.3.1.62). Catalysed by pimeloyl-CoA dehydrogenase large subunit: DM40_2882; pimeloyl-CoA dehydrogenase small subunit: DM40_2881, DM40_479.
* 3-Hydroxypimeloyl-CoA <=> 3-Oxopimeloyl-CoA. 3-Hydroxypimeloyl-CoA + NAD+ <=> 3-Oxopimeloyl-CoA + NADH + H+ (R05305, EC 1.1.1.35). Catalysed by 3-hydroxyacyl-CoA dehydrogenase: DM40_2506, DM40_337, DM40_481.
* 3-Oxopimeloyl-CoA <=> Glutaryl-CoA. 3-Oxopimeloyl-CoA + CoA <=> Glutaryl-CoA + Acetyl-CoA (R05586, EC 2.3.1.16). Catalysed by acetyl-CoA acyltransferase: DM40_2504, DM40_336.
* Biotin <=> Biotinyl-5'-AMP. ATP + Biotin <=> Diphosphate + Biotinyl-5'-AMP (R01074, EC 6.3.4.15). Catalysed by BirA family transcriptional regulator, biotin operon repressor / biotin---[acetyl-CoA-carboxylase] ligase: DM40_504.
* Biotinyl-5'-AMP <=> Holo-[carboxylase]. Biotinyl-5'-AMP + Apo-[carboxylase] <=> AMP + Holo-[carboxylase] (R05145, EC 6.3.4.15). Catalysed by BirA family transcriptional regulator, biotin operon repressor / biotin---[acetyl-CoA-carboxylase] ligase: DM40_504.
* (S)-Allantoin <=> (R)(-)-Allantoin (R03925, EC 5.1.99.3). Catalysed by allantoin racemase: DM40_2618.
* (S)-Ureidoglycine <=> (S)-Ureidoglycolate. (S)-Ureidoglycine + H2O <=> (S)-Ureidoglycolate + Ammonia (R05554, EC 3.5.3.26). Catalysed by (S)-ureidoglycine aminohydrolase: DM40_3237.
* (S)-Ureidoglycolate <=> Urea. (S)-Ureidoglycolate <=> Glyoxylate + Urea (R00776, EC 4.3.2.3). Catalysed by ureidoglycolate lyase: DM40_1346, DM40_2614; ureidoglycolate lyase: DM40_3294.
* Urea <=> Urea-1-carboxylate. ATP + Urea + HCO3- <=> ADP + Orthophosphate + Urea-1-carboxylate (R00774, EC 6.3.4.6). Catalysed by urea/guanidine carboxylase: uca (DM40_5322).
* Urea-1-carboxylate <=> CO2. Urea-1-carboxylate + H2O <=> 2 CO2 + 2 Ammonia (R00005, EC 3.5.1.54). Catalysed by allophanate hydrolase: atzF (DM40_5321).
* Urea <=> HCO3-. Urea + 2 H2O <=> HCO3- + 2 Ammonia (R13420, EC 3.5.1.5). Catalysed by urease subunit alpha: ureC (DM40_1571); urease subunit beta: ureB (DM40_1572); urease subunit gamma: ureA (DM40_1573).
* HCO3- <=> CO2. HCO3- + H+ <=> CO2 + H2O (R10092, EC 4.2.1.1). Catalysed by carbonic anhydrase: can (DM40_2908), DM40_4897, DM40_527; carbonic anhydrase: DM40_2743.
* alpha-Maltose 1-phosphate <=> Amylose. alpha-Maltose 1-phosphate + Amylose(n) <=> Orthophosphate + Amylose(n+2) (R09994, EC 2.4.99.16). Catalysed by starch synthase (maltosyl-transferring): DM40_5154.
* Starch <=> Dextrin. Starch <=> Dextrin + Maltose (R02112, EC 3.2.1.1). Catalysed by maltose alpha-D-glucosyltransferase / alpha-amylase: treS (DM40_5155).
* Maltodextrin <=> Maltose. Maltodextrin + H2O <=> Maltose (R11262, EC 3.2.1.1). Catalysed by maltose alpha-D-glucosyltransferase / alpha-amylase: treS.
* Maltose <=> D-Glucose. Maltose + H2O <=> 2 D-Glucose (R00028, EC 3.2.1.20). Catalysed by alpha-glucosidase: DM40_4194.
* Maltose <=> alpha,alpha-Trehalose (R01557, EC 5.4.99.16). Catalysed by maltose alpha-D-glucosyltransferase / alpha-amylase: treS.
* Maltose <=> D-Glucose. Amylose + n D-Glucose <=> n Maltose (R05196, EC 2.4.1.25). Catalysed by 4-alpha-glucanotransferase: malQ.
* Tetrahydrobiopterin <=> 4a-Hydroxytetrahydrobiopterin. L-Phenylalanine + Tetrahydrobiopterin + Oxygen <=> L-Tyrosine + 4a-Hydroxytetrahydrobiopterin (R07211, EC 1.14.16.1). Catalysed by phenylalanine-4-hydroxylase: phhA.
* 4a-Hydroxytetrahydrobiopterin <=> Dihydrobiopterin. 4a-Hydroxytetrahydrobiopterin <=> Dihydrobiopterin + H2O (R04734, EC 4.2.1.96). Catalysed by 4a-hydroxytetrahydrobiopterin dehydratase: pcbd1 (DM40_854).
* Tetrahydrobiopterin <=> 7,8-Dihydrobiopterin. Tetrahydrobiopterin + NADP+ <=> 7,8-Dihydrobiopterin + NADPH + H+ (R11765, EC 1.5.1.3). Catalysed by dihydrofolate reductase: DM40_1743.
* O-Acetyl-L-serine <=> S-Sulfo-L-cysteine. O-Acetyl-L-serine + Thiosulfate <=> S-Sulfo-L-cysteine + Acetate (R03132, EC 2.5.1.144). Catalysed by S-sulfo-L-cysteine synthase (O-acetyl-L-serine-dependent): cysM (DM40_1716).
* Naringenin <=> Naringenin 7-O-beta-D-glucoside. Naringenin 7-O-beta-D-glucoside + H2O <=> Naringenin + beta-D-Glucose (R13081, EC 3.2.1.21). Catalysed by beta-glucosidase: DM40_4217.
* (S)-4-Hydroxymandelonitrile <=> Dhurrin. Dhurrin + H2O <=> (S)-4-Hydroxymandelonitrile + beta-D-Glucose (R10035, EC 3.2.1.21). Catalysed by beta-glucosidase: DM40_4217.
* Galactosylceramide <=> Sulfatide. Sulfatide + H2O <=> Galactosylceramide + Sulfate (R04856, EC 3.1.6.1). Catalysed by arylsulfatase: atsA (DM40_3633).
* Reduced FMN <=> FMN. Reduced FMN + NADP+ <=> FMN + NADPH + H+ (R05706, EC 1.5.1.38). Catalysed by FMN reductase: DM40_3078, msuE.
* Reduced FMN <=> Dimethylbenzimidazole. Reduced FMN + Oxygen <=> Dimethylbenzimidazole + D-Erythrose 4-phosphate + H2O (R09083, EC 1.13.11.79). Catalysed by 5,6-dimethylbenzimidazole synthase: bluB (DM40_1490).
* Reduced FMN <=> Prenylated FMNH2. Dimethylallyl phosphate + Reduced FMN <=> Prenylated FMNH2 + Orthophosphate (R11225, EC 2.5.1.129). Catalysed by flavin prenyltransferase: DM40_1213.
* 2-Hydroxyhepta-2,4-dienedioate <=> 2,4-Dihydroxyhept-2-enedioate. 2-Hydroxyhepta-2,4-dienedioate + H2O <=> 2,4-Dihydroxyhept-2-enedioate (R06897, EC 4.2.1.-). Catalysed by 2-oxo-hept-3-ene-1,7-dioate hydratase: hpaH (DM40_4260).
* 2-Oxohept-3-enedioate <=> 2,4-Dihydroxyhept-2-enedioate. 2-Oxohept-3-enedioate + H2O <=> 2,4-Dihydroxyhept-2-enedioate (R04132, EC 4.2.1.-). Catalysed by 2-oxo-hept-3-ene-1,7-dioate hydratase: hpaH.
* L-Ribulose 5-phosphate <=> L-Ribulose. ATP + L-Ribulose <=> ADP + L-Ribulose 5-phosphate (R02439, EC 2.7.1.16). Catalysed by ribulokinase: DM40_4783.
* Formaldehyde <=> Formate. Formaldehyde + NAD+ + H2O <=> Formate + NADH + H+ (R00604, EC 1.2.1.46). Catalysed by glutathione-independent formaldehyde dehydrogenase: fdhA (DM40_3016).
* S-(Hydroxymethyl)glutathione <=> S-Formylglutathione. S-(Hydroxymethyl)glutathione + NAD+ <=> S-Formylglutathione + NADH + H+ (R06983, EC 1.1.1.284). Catalysed by S-(hydroxymethyl)glutathione dehydrogenase / alcohol dehydrogenase: DM40_5771.
* S-Formylglutathione <=> Formate. S-Formylglutathione + H2O <=> Formate + Glutathione (R00527, EC 3.1.2.12). Catalysed by S-formylglutathione hydrolase: fghA (DM40_235).
* D-Galacturonate <=> D-Galactaro-1,5-lactone. D-Galacturonate + NAD+ <=> D-Galactaro-1,5-lactone + NADH + H+ (R10841, EC 1.1.1.203). Catalysed by uronate dehydrogenase: DM40_3591.
* Molybdoenzyme molybdenum cofactor <=> Guanylyl molybdenum cofactor. Molybdoenzyme molybdenum cofactor + GTP <=> Guanylyl molybdenum cofactor + Diphosphate (R11581, EC 2.7.7.77). Catalysed by molybdenum cofactor guanylyltransferase: mobA (DM40_1771).
* Molybdoenzyme molybdenum cofactor <=> Cytidylyl molybdenum cofactor. Molybdoenzyme molybdenum cofactor + CTP <=> Cytidylyl molybdenum cofactor + Diphosphate (R11582, EC 2.7.7.76). Catalysed by molybdenum cofactor cytidylyltransferase: DM40_4780.
* 5-Oxoproline <=> L-Glutamate. ATP + 5-Oxoproline + 2 H2O <=> ADP + Orthophosphate + L-Glutamate (R00251, EC 3.5.2.9). Catalysed by 5-oxoprolinase (ATP-hydrolysing): DM40_3640; 5-oxoprolinase (ATP-hydrolysing) subunit A: DM40_636; 5-oxoprolinase (ATP-hydrolysing) subunit B: DM40_634; 5-oxoprolinase (ATP-hydrolysing) subunit C: DM40_635.
* Propanoate <=> Propanoyl-CoA. ATP + Propanoate + CoA <=> AMP + Diphosphate + Propanoyl-CoA (R00925, EC 6.2.1.1). Catalysed by acetyl-CoA synthetase: DM40_1974, acs, DM40_4924, DM40_5433, DM40_5495.
* Propanoate <=> Propanoyl phosphate. ATP + Propanoate <=> ADP + Propanoyl phosphate (R01353, EC 2.7.2.1). Catalysed by acetate kinase: ackA.
* D-Tagatose 6-phosphate <=> D-Tagatose 1,6-bisphosphate. D-Tagatose 6-phosphate + ATP <=> D-Tagatose 1,6-bisphosphate + ADP (R03236, EC 2.7.1.11). Catalysed by 6-phosphofructokinase 2: DM40_4407.
* D-Tagatose 1,6-bisphosphate <=> D-Glyceraldehyde 3-phosphate. D-Tagatose 1,6-bisphosphate <=> Glycerone phosphate + D-Glyceraldehyde 3-phosphate (R01069, EC 4.1.2.40). Catalysed by D-tagatose-1,6-bisphosphate aldolase subunit GatZ/KbaZ: DM40_227.
* D-Tagatose 6-phosphate <=> D-Tagatose 1,6-bisphosphate. CTP + D-Tagatose 6-phosphate <=> CDP + D-Tagatose 1,6-bisphosphate (R03237, EC 2.7.1.11). Catalysed by 6-phosphofructokinase 2: DM40_4407.
* D-Tagatose 6-phosphate <=> D-Tagatose 1,6-bisphosphate. UTP + D-Tagatose 6-phosphate <=> UDP + D-Tagatose 1,6-bisphosphate (R03238, EC 2.7.1.11). Catalysed by 6-phosphofructokinase 2: DM40_4407.
* D-Tagatose 6-phosphate <=> D-Tagatose 1,6-bisphosphate. ITP + D-Tagatose 6-phosphate <=> IDP + D-Tagatose 1,6-bisphosphate (R03239, EC 2.7.1.11). Catalysed by 6-phosphofructokinase 2: DM40_4407.
* myo-Inositol 4-phosphate <=> myo-Inositol. myo-Inositol 4-phosphate + H2O <=> myo-Inositol + Orthophosphate (R01186, EC 3.1.3.25). Catalysed by myo-inositol-1(or 4)-monophosphatase: DM40_2725.
* 4-Aminobutyraldehyde <=> 4-Aminobutanoate. 4-Aminobutyraldehyde + NADP+ + H2O <=> 4-Aminobutanoate + NADPH + H+ (R01986, EC 1.2.1.3). Catalysed by aldehyde dehydrogenase (NAD+): DM40_2368, DM40_4056, DM40_52, DM40_5489, DM40_5510, DM40_5514, DM40_5583, DM40_5815.
* 4-Aminobutyraldehyde <=> 4-Aminobutanoate. 4-Aminobutyraldehyde + NAD+ + H2O <=> 4-Aminobutanoate + NADH + H+ (R02549, EC 1.2.1.3). Catalysed by aldehyde dehydrogenase (NAD+): DM40_2368, DM40_4056, DM40_52, DM40_5489, DM40_5510, DM40_5514, DM40_5583, DM40_5815.
* Putrescine <=> N-Acetylputrescine. Acetyl-CoA + Putrescine <=> CoA + N-Acetylputrescine (R01154, EC 2.3.1.57). Catalysed by diamine N-acetyltransferase: DM40_752.
* Putrescine <=> 4-Aminobutyraldehyde. Putrescine + Pyruvate <=> 4-Aminobutyraldehyde + L-Alanine (R08714, EC 2.6.1.113). Catalysed by putrescine---pyruvate transaminase: DM40_2808, DM40_4737, DM40_591.
* 5-Hydroxy-N-formylkynurenine <=> 5-Hydroxykynurenine. 5-Hydroxy-N-formylkynurenine + H2O <=> 5-Hydroxykynurenine + Formate (R04911, EC 3.5.1.9). Catalysed by arylformamidase: DM40_2315; arylformamidase: kynB.
* 3,4-Dihydroxymandelaldehyde <=> 3,4-Dihydroxyphenylethyleneglycol. 3,4-Dihydroxyphenylethyleneglycol + NAD+ <=> 3,4-Dihydroxymandelaldehyde + NADH + H+ (R04880, EC 1.1.1.1). Catalysed by alcohol dehydrogenase: DM40_2371; S-(hydroxymethyl)glutathione dehydrogenase / alcohol dehydrogenase: DM40_5771; alcohol dehydrogenase, propanol-preferring: DM40_2371, DM40_4429, DM40_4462, DM40_5193.
* Creatinine <=> N-Methylhydantoin. Creatinine + H2O <=> N-Methylhydantoin + Ammonia (R02922, EC 3.5.4.21). Catalysed by cytosine/creatinine deaminase: DM40_4335.
* N-Methylhydantoin <=> N-Carbamoylsarcosine. ATP + N-Methylhydantoin + 2 H2O <=> ADP + Orthophosphate + N-Carbamoylsarcosine (R03187, EC 3.5.2.14). Catalysed by N-methylhydantoinase A: DM40_5535; N-methylhydantoinase B: DM40_5536.
* L-Glutamate 5-semialdehyde <=> L-Glutamate. L-Glutamate 5-semialdehyde + NAD+ + H2O <=> L-Glutamate + NADH + H+ (R00245, EC 1.2.1.88). Catalysed by RHH-type transcriptional regulator, proline utilization regulon repressor / proline dehydrogenase / delta 1-pyrroline-5-carboxylate dehydrogenase: DM40_889.
* Galactitol <=> D-Tagatose. Galactitol + NAD+ <=> D-Tagatose + NADH + H+ (R02928, EC 1.1.1.16). Catalysed by galactitol 2-dehydrogenase / sorbitol dehydrogenase: polS (DM40_229).
* sn-Glycerol 3-phosphate <=> Glycerone phosphate. sn-Glycerol 3-phosphate + NAD+ <=> Glycerone phosphate + NADH + H+ (R00842, EC 1.1.1.94). Catalysed by glycerol-3-phosphate dehydrogenase (NAD(P)+): DM40_455.
* sn-Glycerol 3-phosphate <=> Glycerone phosphate. sn-Glycerol 3-phosphate + NADP+ <=> Glycerone phosphate + NADPH + H+ (R00844, EC 1.1.1.94). Catalysed by glycerol-3-phosphate dehydrogenase (NAD(P)+): DM40_455.
* sn-Glycerol 3-phosphate <=> Glycerol. ATP + Glycerol <=> ADP + sn-Glycerol 3-phosphate (R00847, EC 2.7.1.30). Catalysed by glycerol kinase: glpK (DM40_303).
* sn-Glycerol 3-phosphate <=> Glycerone phosphate. sn-Glycerol 3-phosphate + FAD <=> Glycerone phosphate + FADH2 (R00848, EC 1.1.5.3). Catalysed by glycerol-3-phosphate dehydrogenase: DM40_302; glycerol-3-phosphate dehydrogenase subunit C: DM40_3831.
* sn-Glycerol 3-phosphate <=> 1-Acyl-sn-glycerol 3-phosphate. Acyl phosphate + sn-Glycerol 3-phosphate <=> 1-Acyl-sn-glycerol 3-phosphate + Orthophosphate (R12241, EC 2.3.1.275). Catalysed by acyl phosphate:glycerol-3-phosphate acyltransferase: plsY (DM40_191).
* 1,2-Diacyl-sn-glycerol <=> Phosphatidate. ATP + 1,2-Diacyl-sn-glycerol <=> ADP + Phosphatidate (R02240, EC 2.7.1.107). Catalysed by diacylglycerol kinase (ATP): DM40_2922.
* N-Acetyl-D-glucosamine 6-phosphate <=> D-Glucosamine 6-phosphate. N-Acetyl-D-glucosamine 6-phosphate + H2O <=> D-Glucosamine 6-phosphate + Acetate (R02059, EC 3.5.1.25). Catalysed by N-acetylglucosamine-6-phosphate deacetylase: nagA (DM40_426).
* 1-Aminocyclopropane-1-carboxylate <=> 2-Oxobutanoate. 1-Aminocyclopropane-1-carboxylate + H2O <=> 2-Oxobutanoate + Ammonia (R00997, EC 3.5.99.7). Catalysed by 1-aminocyclopropane-1-carboxylate deaminase: DM40_3548.
* Globotriaosylceramide <=> Globoside. H2O + Globoside <=> N-Acetyl-D-galactosamine + Globotriaosylceramide (R05963, EC 3.2.1.52). Catalysed by hexosaminidase: chb.
* GM3 <=> GM2. GM2 + H2O <=> GM3 + N-Acetyl-D-galactosamine (R06004, EC 3.2.1.52). Catalysed by hexosaminidase: chb.
* Ethanolamine <=> Acetaldehyde. Ethanolamine <=> Acetaldehyde + Ammonia (R00749, EC 4.3.1.7). Catalysed by ethanolamine ammonia-lyase large subunit: DM40_904; ethanolamine ammonia-lyase small subunit: DM40_905.
* CDP-diacylglycerol <=> Phosphatidylglycerophosphate. CDP-diacylglycerol + sn-Glycerol 3-phosphate <=> CMP + Phosphatidylglycerophosphate (R01801, EC 2.7.8.5). Catalysed by CDP-diacylglycerol---glycerol-3-phosphate 3-phosphatidyltransferase: pgsA (DM40_1806).
* Phosphatidylglycerophosphate <=> Phosphatidylglycerol. Phosphatidylglycerophosphate + H2O <=> Phosphatidylglycerol + Orthophosphate (R02029, EC 3.1.3.27). Catalysed by phosphatidylglycerophosphatase A: DM40_1333.
* Cardiolipin <=> Phosphatidylglycerol. 2 Phosphatidylglycerol <=> Cardiolipin + Glycerol (R07390, EC 2.7.8.-). Catalysed by cardiolipin synthase A/B: cls (DM40_2670), DM40_340.
* D-Glucose 6-phosphate <=> D-Glucose. ATP + D-Glucose <=> ADP + D-Glucose 6-phosphate (R00299, EC 2.7.1.2). Catalysed by glucokinase: glk.
* D-Glucose 6-phosphate <=> D-Fructose 6-phosphate (R00771, EC 5.3.1.9). Catalysed by glucose-6-phosphate isomerase: DM40_2517.
* D-Ornithine <=> 5-Amino-2-oxopentanoic acid. D-Ornithine + 2-Oxo acid <=> 5-Amino-2-oxopentanoic acid + D-Amino acid (R02459, EC 2.6.1.21). Catalysed by D-alanine transaminase: DM40_492.
* Lactosylceramide sulfate <=> Gangliotriaosylceramide-II3 sulfate. Gangliotriaosylceramide-II3 sulfate + H2O <=> Lactosylceramide sulfate + N-Acetyl-D-galactosamine (R12963, EC 3.2.1.52). Catalysed by hexosaminidase: chb.
* Glutathione <=> Cys-Gly. Glutathione + H2O <=> Cys-Gly + L-Glutamate (R00494, EC 3.4.19.13). Catalysed by gamma-glutamyltranspeptidase / glutathione hydrolase: DM40_298, ggt (DM40_4213), ggt (DM40_483).
* Cys-Gly <=> Glycine + L-Cysteine. Cys-Gly + H2O <=> L-Cysteine + Glycine (R00899, EC 3.4.11.1, 3.4.11.2). Catalysed by leucyl aminopeptidase: DM40_104; aminopeptidase N: DM40_1201, pepN (DM40_1674).
* Glutathione <=> (5-L-Glutamyl)-L-amino acid. Glutathione + L-Amino acid <=> Cys-Gly + (5-L-Glutamyl)-L-amino acid (R01262, EC 2.3.2.2). Catalysed by gamma-glutamyltranspeptidase / glutathione hydrolase: DM40_298, ggt.
* Glutathione <=> R-S-Glutathione. RX + Glutathione <=> Halide + R-S-Glutathione (R03522, EC 2.5.1.18). Catalysed by glutathione S-transferase: DM40_2876, DM40_3243, DM40_3258, DM40_3582, DM40_3652, DM40_3710, DM40_3750, DM40_3952, DM40_542, DM40_549, DM40_5591, DM40_629.
* R-S-Glutathione <=> R-S-Cysteinylglycine. R-S-Glutathione + H2O <=> R-S-Cysteinylglycine + L-Glutamate (R03916, EC 2.3.2.2). Catalysed by gamma-glutamyltranspeptidase / glutathione hydrolase: DM40_298, ggt.
* R-S-Cysteinylglycine <=> S-Substituted L-cysteine. R-S-Cysteinylglycine + H2O <=> S-Substituted L-cysteine + Glycine (R04951, EC 3.4.11.1, 3.4.11.2). Catalysed by leucyl aminopeptidase: DM40_104; aminopeptidase N: DM40_1201, pepN.
* Glutathione disulfide <=> Glutathione. 2 Glutathione + NADP+ <=> Glutathione disulfide + NADPH + H+ (R00115, EC 1.8.1.7). Catalysed by glutathione reductase (NADPH): gor (DM40_602).
* Glutathione <=> 5-Oxoproline + Cys-Gly. Glutathione <=> Cys-Gly + 5-Oxoproline (R11861, EC 4.3.2.7). Catalysed by glutathione-specific gamma-glutamylcyclotransferase: DM40_313.
* Glutathione disulfide <=> Glutathione. Hydrogen peroxide + 2 Glutathione <=> Glutathione disulfide + 2 H2O (R00274, EC 1.11.1.9). Catalysed by glutathione peroxidase: DM40_2671.
* Glutathione disulfide <=> Glutathione. 2 Glutathione + ROOH <=> Glutathione disulfide + H2O + ROH (R12578, EC 1.11.1.27). Catalysed by glutaredoxin/glutathione-dependent peroxiredoxin: DM40_1272.
* L-Fuculose 1-phosphate <=> Glycerone phosphate. L-Fuculose 1-phosphate <=> Glycerone phosphate + (S)-Lactaldehyde (R02262, EC 4.1.2.17). Catalysed by L-fuculose-phosphate aldolase: DM40_3341.
* L-Fucose <=> L-Fucono-1,5-lactone. L-Fucose + NAD+ <=> L-Fucono-1,5-lactone + NADH + H+ (R08926, EC 1.1.1.122). Catalysed by D-threo-aldose 1-dehydrogenase: DM40_5652.
* L-Fucono-1,5-lactone <=> L-Fuconate. L-Fucono-1,5-lactone + H2O <=> L-Fuconate (R10689, EC 3.1.1.120). Catalysed by L-fucono-1,5-lactonase: DM40_4979.
* Nitroalkane <=> Nitrite. Ethylnitronate + Oxygen + Reduced FMN <=> Acetaldehyde + Nitrite + FMN + H2O (R00025, EC 1.13.12.16). Catalysed by nitronate monooxygenase: DM40_2322, DM40_2367, DM40_565, DM40_982.
* Peptide <=> L-Proline. Peptide + H2O <=> L-Proline + Peptide (R00135, EC 3.4.11.5). Catalysed by proline iminopeptidase: pip (DM40_4159), DM40_5673.
* Pyridoxal <=> Pyridoxal phosphate. Pyridoxal phosphate + H2O <=> Pyridoxal + Orthophosphate (R00173, EC 3.1.3.74). Catalysed by sugar-phosphatase / pyridoxal phosphatase: yigL.
* (R)-Malate <=> Pyruvate. (R)-Malate + NAD+ <=> Pyruvate + CO2 + NADH + H+ (R00215, EC 1.1.1.83). Catalysed by tartrate dehydrogenase/decarboxylase / D-malate dehydrogenase: DM40_3421.
* 4-Hydroxy-2-oxoglutarate <=> Glyoxylate. 4-Hydroxy-2-oxoglutarate <=> Pyruvate + Glyoxylate (R00470, EC 4.1.3.42). Catalysed by 2-dehydro-3-deoxyphosphogluconate aldolase / (4S)-4-hydroxy-2-oxoglutarate aldolase: eda.
* L-Asparagine <=> L-Aspartate. L-Asparagine + H2O <=> L-Aspartate + Ammonia (R00485, EC 3.5.1.1). Catalysed by L-asparaginase: DM40_2478; L-asparaginase / beta-aspartyl-peptidase: iaaA (DM40_4197).
* Nitrile <=> Ammonia. Nitrile + 2 H2O <=> Carboxylate + Ammonia (R00540, EC 3.5.5.1). Catalysed by nitrilase: nit4.
* L-Asparagine <=> L-Aspartate. ATP + L-Aspartate + L-Glutamine + H2O <=> AMP + Diphosphate + L-Asparagine + L-Glutamate (R00578, EC 6.3.5.4). Catalysed by asparagine synthase (glutamine-hydrolysing): asnB (DM40_4807).
* ITP <=> IMP. ITP + H2O <=> IMP + Diphosphate (R00720, EC 3.6.1.66). Catalysed by XTP/dITP diphosphohydrolase: rdgB.
* ITP <=> IDP. ATP + IDP <=> ADP + ITP (R00722, EC 2.7.4.6). Catalysed by nucleoside-diphosphate kinase: DM40_2413.
* Ethanol <=> Acetaldehyde. Ethanol + NADP+ <=> Acetaldehyde + NADPH + H+ (R00746, EC 1.1.1.2). Catalysed by alcohol dehydrogenase (NADP+): DM40_705.
* Ethanol <=> Acetaldehyde. Ethanol + NAD+ <=> Acetaldehyde + NADH + H+ (R00754, EC 1.1.1.1). Catalysed by alcohol dehydrogenase: DM40_2371; S-(hydroxymethyl)glutathione dehydrogenase / alcohol dehydrogenase: DM40_5771; alcohol dehydrogenase, propanol-preferring: DM40_2371, DM40_4429, DM40_4462, DM40_5193.
* Mannitol <=> D-Fructose. Mannitol + NAD+ <=> D-Fructose + NADH + H+ (R00868, EC 1.1.1.11). Catalysed by D-arabinitol 4-dehydrogenase: DM40_219.
* D-Sorbitol <=> D-Fructose. D-Sorbitol + NAD+ <=> D-Fructose + NADH + H+ (R00875, EC 1.1.1.-). Catalysed by galactitol 2-dehydrogenase / sorbitol dehydrogenase: polS.
* D-Ribose <=> D-Ribose 5-phosphate. ATP + D-Ribose <=> ADP + D-Ribose 5-phosphate (R01051, EC 2.7.1.15). Catalysed by ribokinase: rbsK (DM40_2087), rbsK (DM40_2245).
* ADP-ribose <=> D-Ribose 5-phosphate. ADP-ribose + H2O <=> AMP + D-Ribose 5-phosphate (R01054, EC 3.6.1.13, 3.6.1.-). Catalysed by ADP-ribose diphosphatase: DM40_2884.
* Butanal <=> Butanoyl-CoA. Butanal + CoA + NAD+ <=> Butanoyl-CoA + NADH + H+ (R01172, EC 1.2.1.10). Catalysed by acetaldehyde dehydrogenase: DM40_5001.
* O-Acetyl-L-homoserine <=> L-Homocysteine. O-Acetyl-L-homoserine + Hydrogen sulfide <=> L-Homocysteine + Acetate (R01287, EC 2.5.1.49). Catalysed by O-acetylhomoserine (thiol)-lyase: DM40_3715.
* Phenyllactate <=> Phenylpyruvate. Phenyllactate + NAD+ <=> Phenylpyruvate + NADH + H+ (R01370, EC 1.1.1.237). Catalysed by hydroxycarboxylate dehydrogenase B: DM40_4867.
* Phenyllactate <=> Phenylpyruvate. Phenyllactate + NADP+ <=> Phenylpyruvate + NADPH + H+ (R01371, EC 1.1.1.237). Catalysed by hydroxycarboxylate dehydrogenase B: DM40_4867.
* 5-Methylcytosine <=> Thymine. 5-Methylcytosine + H2O <=> Thymine + Ammonia (R01411, EC 3.5.4.1). Catalysed by cytosine/creatinine deaminase: DM40_4335.
* D-Xylose <=> D-Xylonolactone. D-Xylose + NAD+ <=> D-Xylonolactone + NADH + H+ (R01429, EC 1.1.1.175). Catalysed by D-xylose 1-dehydrogenase: DM40_1328.
* D-Xylonate <=> 2-Dehydro-3-deoxy-D-xylonate. D-Xylonate <=> 2-Dehydro-3-deoxy-D-xylonate + H2O (R02429, EC 4.2.1.82). Catalysed by xylonate dehydratase: DM40_5310.
* D-Xylose <=> D-Xylulose (R01432, EC 5.3.1.5). Catalysed by xylose isomerase: xylA.
* Cob(I)alamin <=> Cobamide coenzyme. ATP + Cob(I)alamin <=> Triphosphate + Cobamide coenzyme (R01492, EC 2.5.1.17). Catalysed by cob(I)alamin adenosyltransferase: DM40_1428; cob(I)alamin adenosyltransferase: cobO.
* Deoxycytidine <=> dCMP. dCMP + H2O <=> Deoxycytidine + Orthophosphate (R01664, EC 3.1.3.5). Catalysed by 5'/3'-nucleotidase: surE.
* Pyridoxal <=> Pyridoxine. Pyridoxine + NADP+ <=> Pyridoxal + NADPH + H+ (R01708, EC 1.1.1.65). Catalysed by pyridoxine 4-dehydrogenase: DM40_5791.
* Pyridoxal <=> Pyridoxamine. Pyridoxamine + H2O + Oxygen <=> Pyridoxal + Ammonia + Hydrogen peroxide (R01710, EC 1.4.3.5). Catalysed by pyridoxamine 5'-phosphate oxidase: pdxH, DM40_3622.
* Pyridoxal <=> Pyridoxine. Pyridoxine + Oxygen <=> Pyridoxal + Hydrogen peroxide (R01711, EC 1.4.3.5). Catalysed by pyridoxamine 5'-phosphate oxidase: pdxH, DM40_3622.
* (R)-S-Lactoylglutathione <=> (R)-Lactate. (R)-S-Lactoylglutathione + H2O <=> Glutathione + (R)-Lactate (R01736, EC 3.1.2.6). Catalysed by hydroxyacylglutathione hydrolase: gloB (DM40_1940), DM40_990.
* 2-Keto-D-gluconic acid <=> D-Gluconic acid. D-Gluconic acid + NADP+ <=> 2-Keto-D-gluconic acid + NADPH + H+ (R01739, EC 1.1.1.215). Catalysed by glyoxylate/hydroxypyruvate/2-ketogluconate reductase: DM40_1766, ghrB.
* 2-Keto-D-gluconic acid <=> D-Gluconic acid. D-Gluconic acid + FAD <=> 2-Keto-D-gluconic acid + FADH2 (R01741, EC 1.1.99.3). Catalysed by gluconate 2-dehydrogenase alpha chain: DM40_4248; gluconate 2-dehydrogenase gamma chain: DM40_4247; gluconate 2-dehydrogenase (acceptor) , cytochrome c subunit: DM40_4249, DM40_4395.
* O-Acetyl-L-homoserine <=> L-Homoserine. Acetyl-CoA + L-Homoserine <=> CoA + O-Acetyl-L-homoserine (R01776, EC 2.3.1.31). Catalysed by homoserine O-acetyltransferase/O-succinyltransferase: metX.
* Quinate <=> 3-Dehydroquinate. Quinate + NAD+ <=> 3-Dehydroquinate + NADH + H+ (R01872, EC 1.1.1.24). Catalysed by quinate/shikimate dehydrogenase (NAD+): DM40_3153.
* D-Glucosamine <=> D-Glucosamine 6-phosphate. ATP + D-Glucosamine <=> ADP + D-Glucosamine 6-phosphate (R01961, EC 2.7.1.8). Catalysed by glucosamine kinase: DM40_949.
* O-Acetyl-L-homoserine <=> L-Homocysteine. O-Acetyl-L-homoserine + Thiosulfate + Thioredoxin + H+ <=> L-Homocysteine + Sulfite + Thioredoxin disulfide + Acetate (R02026). Catalysed by O-acetylhomoserine (thiol)-lyase: DM40_3715.
* Imidazole-4-acetaldehyde <=> Imidazole-4-acetate. Imidazole-4-acetaldehyde + NAD+ + H2O <=> Imidazole-4-acetate + NADH + H+ (R04065, EC 1.2.1.3). Catalysed by aldehyde dehydrogenase (NAD+): DM40_2368, DM40_4056, DM40_52, DM40_5489, DM40_5510, DM40_5514, DM40_5583, DM40_5815.
* Nicotinamide-beta-riboside <=> Nicotinamide D-ribonucleotide. Nicotinamide D-ribonucleotide + H2O <=> Nicotinamide-beta-riboside + Orthophosphate (R02323, EC 3.1.3.5). Catalysed by 5'/3'-nucleotidase: surE.
* Nicotinamide D-ribonucleotide <=> NAD+. ATP + Nicotinamide D-ribonucleotide <=> Diphosphate + NAD+ (R00137, EC 2.7.7.1, 2.7.7.18). Catalysed by nicotinate-nucleotide adenylyltransferase: DM40_2949; bifunctional NMN adenylyltransferase/nudix hydrolase: DM40_4847.
* Nicotinamide D-ribonucleotide <=> Nicotinate D-ribonucleotide. Nicotinamide D-ribonucleotide + H2O <=> Nicotinate D-ribonucleotide + Ammonia (R02322, EC 3.5.1.42). Catalysed by nicotinamide-nucleotide amidase: ygaD (DM40_1332).
* 2,4-Diketo-3-deoxy-L-fuconate <=> (S)-Lactate. 2,4-Diketo-3-deoxy-L-fuconate + H2O <=> (S)-Lactate + Pyruvate (R10691, EC 3.7.1.26). Catalysed by 2,4-didehydro-3-deoxy-L-rhamnonate hydrolase: DM40_3294, DM40_4985, DM40_5336.
* Deoxyuridine <=> dUMP. dUMP + H2O <=> Deoxyuridine + Orthophosphate (R02102, EC 3.1.3.5). Catalysed by 5'/3'-nucleotidase: surE.
* (R)-Lactaldehyde <=> Methylglyoxal. (R)-Lactaldehyde + NAD+ <=> Methylglyoxal + NADH + H+ (R02527, EC 1.1.1.79). Catalysed by glyoxylate/hydroxypyruvate reductase: DM40_558, DM40_5802.
* (R)-S-Lactoylglutathione <=> Methylglyoxal. (R)-S-Lactoylglutathione <=> Glutathione + Methylglyoxal (R02530, EC 4.4.1.5). Catalysed by lactoylglutathione lyase: gloA (DM40_323).
* beta-D-Fructose 6-phosphate <=> alpha-D-Glucose 6-phosphate. alpha-D-Glucose 6-phosphate <=> beta-D-Fructose 6-phosphate (R02740, EC 5.3.1.9). Catalysed by glucose-6-phosphate isomerase: DM40_2517.
* 2-Deoxy-D-ribose 5-phosphate <=> Deoxyribose. 2-Deoxy-D-ribose 5-phosphate + ADP <=> Deoxyribose + ATP (R02750, EC 2.7.1.15). Catalysed by ribokinase: rbsK.
* 3-Oxoacyl-[acyl-carrier protein] <=> (3R)-3-Hydroxyacyl-[acyl-carrier protein]. (3R)-3-Hydroxyacyl-[acyl-carrier protein] + NADP+ <=> 3-Oxoacyl-[acyl-carrier protein] + NADPH + H+ (R02767, EC 1.1.1.100). Catalysed by 3-oxoacyl-[acyl-carrier protein] reductase: DM40_119, fabG, DM40_2043, DM40_2943, DM40_4752, DM40_53, DM40_5497, DM40_5576, DM40_5600, DM40_5616.
* (3R)-3-Hydroxyacyl-[acyl-carrier protein] <=> trans-2,3-Dehydroacyl-[acyl-carrier protein]. (3R)-3-Hydroxyacyl-[acyl-carrier protein] <=> trans-2,3-Dehydroacyl-[acyl-carrier protein] + H2O (R10208, EC 4.2.1.59). Catalysed by 3-hydroxyacyl-[acyl-carrier-protein] dehydratase: fabZ.
* UDP-N-acetylmuramoyl-L-alanine <=> UDP-N-acetylmuramoyl-L-alanyl-D-glutamate. ATP + UDP-N-acetylmuramoyl-L-alanine + D-Glutamate <=> ADP + Orthophosphate + UDP-N-acetylmuramoyl-L-alanyl-D-glutamate (R02783, EC 6.3.2.9). Catalysed by UDP-N-acetylmuramoylalanine--D-glutamate ligase: murD (DM40_1264).
* UDP-N-acetylmuramoyl-L-alanyl-gamma-D-glutamyl-L-lysine <=> UDPMurNAc(oyl-L-Ala-D-gamma-Glu-L-Lys-D-Ala-D-Ala). ATP + UDP-N-acetylmuramoyl-L-alanyl-gamma-D-glutamyl-L-lysine + D-Alanyl-D-alanine <=> ADP + Orthophosphate + UDPMurNAc(oyl-L-Ala-D-gamma-Glu-L-Lys-D-Ala-D-Ala) (R04573, EC 6.3.2.10). Catalysed by UDP-N-acetylmuramoyl-tripeptide--D-alanyl-D-alanine ligase: murF.
